One subsystem of 144 (SBRG/bigg_models), a genome-scale metabolic model of an organism or community that the file does not name: 9 reactions and 14 genes.

1. Allantoinase, EC 3.5.2.5
   H2O + Allantoin → H+ + Allantoate  (cytosol)
   Genes: ECS88_0511

2. NADH:flavorubredoxin oxidoreductase, EC 1.7.1.14
   H+ + NADH + 2 Nitric oxide → Nitrous oxide + NAD+ + H2O  (cytosol)
   Genes: ECS88_2973 and ECS88_2974

3. Nitrate reductase (Ubiquinol-8)
   Ubiquinol-8 [cytosol] + Nitrate [periplasm] → H2O [periplasm] + Ubiquinone-8 [cytosol] + Nitrite [periplasm]
   Genes: (ECS88_2350 and ECS88_2353) and ECS88_2349 and ECS88_2352 and ECS88_2351

4. Nitrite Reductase (Ubiquinole-8, periplasm)
   2 H+ [periplasm] + 3 Ubiquinol-8 [cytosol] + Nitrite [periplasm] → Ammonium [periplasm] + 2 H2O [periplasm] + 3 Ubiquinone-8 [cytosol]
   Genes: ECS88_4563 and ECS88_4564 and ECS88_4565 and ECS88_4566

5. Nitrite Reductase (Menaquinole-8, periplasm)
   2 H+ [periplasm] + 3 Menaquinol 8 [cytosol] + Nitrite [periplasm] → Ammonium [periplasm] + 2 H2O [periplasm] + 3 Menaquinone 8 [cytosol]
   Genes: ECS88_4563 and ECS88_4564 and ECS88_4565 and ECS88_4566

6. Nitrate reductase (Menaquinol-8) (periplasm), EC 1.7.99.4
   Menaquinol 8 [cytosol] + Nitrate [periplasm] → H2O [periplasm] + Nitrite [periplasm] + Menaquinone 8 [cytosol]
   Genes: (ECS88_2350 and ECS88_2353) and ECS88_2349

7. Nitric oxide dioxygenase, EC 1.14.12.17
   NADH + 2 Nitric oxide + 2 O2 → H+ + NAD+ + 2 Nitrate  (cytosol)
   Genes: ECS88_2723

8. Nitric oxide dioxygenase, EC 1.14.12.17
   2 Nitric oxide + NADPH + 2 O2 → NADP+ + H+ + 2 Nitrate  (cytosol)
   Genes: ECS88_2723

9. Ureidoglycolate hydrolase, EC 3.5.1.116, 3.5.3.19
   2 H+ + H2O + (-)-Ureidoglycolate → Glyoxylate + CO2 + 2 Ammonium  (cytosol)
   Genes: ECS88_0504

Subsystem: Nitrogen Metabolism